One subsystem of phaeogem Phytophthora infestans, a genome-scale metabolic model of Phytophthora infestans: 9 reactions and 39 genes.

- (S)-malate <=> fumarate + H2O in the cytosol. (S)-Malate hydro-lyase, encoded by (PITG_00117T0) or (PITG_06604T0).
- an electron-transfer quinone + succinate <=> an electron-transfer quinol + fumarate in the cytosol. RXN-14971, encoded by (PITG_10951T0 and PITG_17237T0) or (PITG_18354T0) or (PITG_12905T0) or (PITG_11138T0) or (PITG_16480T0) or (PITG_08330T0) or (PITG_19550T0) or (PITG_19547T0).
- H2O + L-glutamate + NAD+ <=> H+ + 2-oxoglutarate + ammonium + NADH in the cytosol. L-Glutamate:NAD+ oxidoreductase (deaminating), encoded by (PITG_11926T0 and PITG_08802T0 and PITG_11116T0) or (PITG_11926T0) or (PITG_07671T0).
- D-threo-isocitrate + NADP+ <=> 2-oxoglutarate + CO2 + NADPH in the cytosol. IDH (ambiguous), encoded by (PITG_07056T0) or (PITG_04441T0) or (PITG_23158T0).
- (S)-malate + NAD+ <=> oxaloacetate + NADH + H+ in the cytosol. (S)-malate:NAD+ oxidoreductase, encoded by (PITG_21153T0 and PITG_13614T0) or (PITG_15476T0) or (PITG_03916T0) or (PITG_11088T0) or (PITG_13614T0).
- acetyl-CoA + H2O + oxaloacetate => citrate + CoA + H+ in the cytosol. Citrate oxaloacetate-lyase ((pro-3S)-CH2COO- -> acetyl-CoA), encoded by PITG_02049T0.
- (R)-methylmalonyl-CoA <=> succinyl-CoA in the cytosol. (R)-2-Methyl-3-oxopropanoyl-CoA CoA-carbonylmutase, encoded by (PITG_01807T0 and PITG_01808T0) or (PITG_01808T0).
- succinate + CoA + ATP <=> phosphate + succinyl-CoA + ADP in the cytosol. Succinate:CoA ligase (ADP-forming), encoded by (PITG_02026T0) or (PITG_08881T0).
- ATP + propanoyl-CoA + hydrogencarbonate <=> H+ + (S)-methylmalonyl-CoA + phosphate + ADP in the cytosol. Propanoyl-CoA:carbon-dioxide ligase (ADP-forming), encoded by (PITG_22865T0) or (PITG_00597T0 and PITG_20593T0) or (PITG_02115T0) or (PITG_20598T0 and PITG_22453T0) or (PITG_19671T0) or (PITG_10461T0) or (PITG_07975T0) or (PITG_11229T0) or (PITG_11605T0).

Subsystem: methylaspartate cycle